One subsystem of AGORA2 Escherichia coli MP021017 10, a genome-scale metabolic model of Escherichia coli MP021017 10, version 2.01: 9 reactions and 8 genes.

1. 1-Phosphatidyl-1D-Myo-Inositol-3, 4-Bisphosphate 4-Phosphohydrolase, EC 3.1.3.66
   H2O + 1-phosphatidyl-1D-myo-inositol 3,4-bisphosphate(5-) → 1-phosphatidyl-1D-myo-inositol 3-phosphate(3-) + phosphate  (cytosol)
   Genes: ECMP02101710_RS00450

2. Inositol-1, 4, 5-Trisphosphate 3-Kinase
   ATP + 1D-myo-inositol 1,4,5-trisphosphate(6-) → ADP + H+ + 1D-myo-inositol 1,3,4,5-tetrakisphosphate(8-)  (cytosol)
   Genes: ECMP02101710_RS17655 or WP_001408861.1

3. Myo-Inositol 1-Phosphatase, EC 3.1.3.25
   H2O + 1D-myo-inositol 1-phosphate(2-) → myo-inositol + phosphate  (cytosol)
   Genes: ECMP02101710_RS09155

4. Inositol-3, 4-Bisphosphate 4-Phosphatase, EC 3.1.3.66
   H2O + 1D-myo-Inositol 3,4-bisphosphate → 1D-myo-inositol 3-phosphate(2-) + phosphate  (cytosol)
   Genes: ECMP02101710_RS00450

5. Myo-Inositol 3-Phosphatase, EC 3.1.3.25
   H2O + 1D-myo-inositol 3-phosphate(2-) → myo-inositol + phosphate  (cytosol)
   Genes: ECMP02101710_RS09155

6. Myo-Inositol 4-Phosphatase, EC 3.1.3.25
   H2O + 1D-myo-inositol 4-phosphate(2-) → myo-inositol + phosphate  (cytosol)
   Genes: ECMP02101710_RS09155

7. myo-Inositol-hexakisphosphate 6-phosphohydrolase
   H2O + myo-inositol hexakisphosphate(12-) ⇌ myo-inositol 1,3,4,5,6-pentakisphosphate(10-) + phosphate  (cytosol)
   Genes: ECMP02101710_RS21675 or WP_001132955.1

8. Phosphatidylinositol-3,4,5-trisphosphate 3-phosphohydrolase
   H2O + 1-phosphatidyl-1D-myo-inositol 3,4,5-trisphosphate(7-) ⇌ phosphatidylinositol 4,5-bisphosphate + phosphate  (cytosol)
   Genes: WP_000491496.1

9. ATP:1-phosphatidyl-1D-myo-inositol-4-phosphate 5-phosphotransferase
   ATP + 1-phosphatidyl-1D-myo-inositol 4-phosphate(3-) ⇌ ADP + H+ + phosphatidylinositol 4,5-bisphosphate  (cytosol)
   Genes: WP_000818618.1

Genes: ECMP02101710_RS00450, ECMP02101710_RS17655, WP_001408861.1, ECMP02101710_RS09155, ECMP02101710_RS21675, WP_001132955.1, WP_000491496.1, WP_000818618.1

Subsystem: Inositol phosphate metabolism